Alanine, aspartate and glutamate metabolism in Nonlabens dokdonensis DSW-6
Subsystem of KBase model GCF_000332115.1, a genome-scale metabolic model of Nonlabens dokdonensis DSW-6. It holds 9 reactions and 14 genes.
The model file names no subsystems; reactions are grouped by the subsystem or pathway that their identifiers have in BiGG, VMH, KEGG or MetaCyc, so a group may be only a fragment of its pathway.

1. (S)-1-pyrroline-5-carboxylate:NAD+ oxidoreductase (rxn00503_c0), EC 1.5.1.12
   2 H2O + NAD + 1-Pyrroline-5-carboxylate <=> NADH + L-Glutamate + H+  (cytosol)
   Genes: DDD_RS08820

2. L-glutamine:D-fructose-6-phosphate isomerase (deaminating) (rxn00555_c0), EC 2.6.1.16
   L-Glutamine + D-fructose-6-phosphate <=> L-Glutamate + D-Glucosamine phosphate  (cytosol)
   Genes: DDD_RS05720

3. L-Glutamate:NAD+ oxidoreductase (deaminating) (rxn00182_c0), EC 1.4.1.2, 1.4.1.3, 1.4.1.4
   H2O + NAD + L-Glutamate <=> NADH + NH3 + 2-Oxoglutarate + H+  (cytosol)
   Genes: DDD_RS03560

4. L-Glutamate:NADP+ oxidoreductase (deaminating) (rxn00184_c0), EC 1.4.1.3, 1.4.1.4
   H2O + NADP + L-Glutamate <=> NADPH + NH3 + 2-Oxoglutarate + H+  (cytosol)
   Genes: DDD_RS03560 and DDD_RS04330

5. L-Aspartate:2-oxoglutarate aminotransferase (rxn00260_c0), EC 2.6.1.1
   2-Oxoglutarate + L-Aspartate <=> L-Glutamate + Oxaloacetate  (cytosol)
   Genes: DDD_RS08795 and DDD_RS09030 and DDD_RS02740 and DDD_RS07290

6. L-Glutamate:ammonia ligase (ADP-forming) (rxn00187_c0), EC 6.3.1.2
   ATP + NH3 + L-Glutamate => ADP + Phosphate + L-Glutamine + H+  (cytosol)
   Genes: DDD_RS13160

7. L-aspartate:L-glutamine amido-ligase (AMP-forming) (rxn00416_c0), EC 6.3.5.4
   H2O + ATP + L-Aspartate + L-Glutamine => PPi + AMP + L-Glutamate + 2 H+ + L-Asparagine  (cytosol)
   Genes: DDD_RS02800

8. Succinate-semialdehyde:NAD+ oxidoreductase (rxn00508_c0), EC 1.2.1.16, 1.2.1.24
   H2O + NAD + 4-Oxobutanoate => NADH + Succinate + 2 H+  (cytosol)
   Genes: DDD_RS15650 and DDD_RS14080

9. L-Alanine:NAD+ oxidoreductase (deaminating) (rxn00278_c0), EC 1.4.1.1
   H2O + NAD + L-Alanine <=> NADH + NH3 + Pyruvate + H+  (cytosol)
   Genes: DDD_RS12980 and DDD_RS13610